Gut microbiome atlas model msp_0155: Porphyrin and chlorophyll metabolism
Organism: Parabacteroides sp. 426-9 (metagenomic species pangenome msp_0155)
34 reactions.
The model file names no subsystems; reactions are grouped by the subsystem or pathway that their identifiers have in BiGG, VMH, KEGG or MetaCyc, so a group may be only a fragment of its pathway.

reaction | equation | compartment | EC | gene rule | PMID
rxn00029: 5-Aminolevulinate hydro-lyase(adding 5-aminolevulinate and | 2 5-Aminolevulinate -> 2 H2O + H+ + Porphobilinogen | cytosol | 4.2.1.24 | - | -
rxn00060: Porphobilinogen ammonia-lyase (polymerizing) | H2O + 4 Porphobilinogen -> 4 NH3 + Hydroxymethylbilane | cytosol | 2.5.1.61, 4.3.1.8 | - | -
rxn02264: Hydroxymethylbilane hydro-lyase(cyclizing) | Hydroxymethylbilane <-> H2O + UroporphyrinogenIII | cytosol | 4.2.1.75 | - | -
rxn02287: S-Adenosyl-L-methionine:uroporphyrin-III C-methyltransferase | 2 S-Adenosyl-L-methionine + UroporphyrinogenIII <-> 2 S-Adenosyl-homocysteine + 2 H+ + Precorrin 2 | cytosol | 2.1.1.107 | - | -
rxn02775: S-Adenosyl-L-methionine:precorrin-4 C20-methyltransferase | S-Adenosyl-L-methionine + H+ + Precorrin 2 <-> S-Adenosyl-homocysteine + Precorrin 3A | cytosol | 2.1.1.130 | - | -
rxn03491: S-Adenosyl-L-methionine:1-precorrin-6Y C5,15-methyltransferase | 2 S-Adenosyl-L-methionine + Precorrin 6B <-> CO2 + 2 S-Adenosyl-homocysteine + 2 H+ + Precorrin 8 | cytosol | 2.1.1.132 | - | -
rxn03513: S-Adenosyl-L-methionine:precorrin-3B C17-methyltransferase | S-Adenosyl-L-methionine + Precorrin 3B <-> S-Adenosyl-homocysteine + 2 H+ + Precorrin 4 | cytosol | 2.1.1.131 | - | -
rxn03514: S-adenosyl-L-methionine:precorrin-4 C11 methyltransferase | S-Adenosyl-L-methionine + Precorrin 4 <-> S-Adenosyl-homocysteine + H+ + Precorrin 5 | cytosol | 2.1.1.133 | - | -
rxn04047: precorrin-3B C17-methyltransferase | S-Adenosyl-L-methionine + Cobalt-precorrin 3 <-> S-Adenosyl-homocysteine + H+ + Cobalt-precorrin 4 | cytosol | 2.1.1.131 | - | -
rxn04048: cobalt-precorrin-4 methyltransferase | S-Adenosyl-L-methionine + Cobalt-precorrin 4 <-> S-Adenosyl-homocysteine + Cobalt-precorrin 5 | cytosol | 2.1.1.133 | - | -
rxn07587 | S-Adenosyl-homocysteine + H+ + Cobalt-precorrin 6 -> S-Adenosyl-L-methionine + Cobalt-precorrin 5B | cytosol | 2.1.1.195 | - | -
rxn04704: coproporphyrinogen-III:S-adenosyl-L-methionine | 2 S-Adenosyl-L-methionine + CoproporphyrinogenIII <-> 2 CO2 + 2 L-Methionine + ProtoporphyrinogenIX + 2 5'-Deoxyadenosine | cytosol | 1.3.99.22 | - | -
rxn02304: Protoporphyrinogen-IX:oxygen oxidoreductase | 3 O2 + 2 ProtoporphyrinogenIX -> 6 H2O + 2 Protoporphyrin | cytosol | 1.3.3.4 | - | -
rxn00224: Protoporphyrin ferro-lyase | Protoporphyrin + Fe2+ -> Heme + 2 H+ | cytosol | 4.99.1.1 | - | -
rxn14270: S-adenosyl-L-methionine:cobalt-factor-II C20-methyltransferase | S-Adenosyl-L-methionine + Cobalt-precorrin 2 <-> S-Adenosyl-homocysteine + Cobalt-factor III | cytosol | 2.1.1.151 | - | -
rxn00056: Fe(II):oxygen oxidoreductase | O2 + 4 H+ + 4 Fe2+ -> 2 H2O + 4 fe3 | cytosol | 1.16.3.1 | - | -
rxn01629: (S)-4-Amino-5-oxopentanoate 4,5-aminomutase | 5-Aminolevulinate <-> L-Glutamate1-semialdehyde | cytosol | 5.4.3.8 | - | -
rxn06591: L-glutamate-semialdehyde: NADP+ | NADPH + H+ + L-Glutamyl-tRNA-Glu <-> NADP + L-Glutamate1-semialdehyde + tRNA-Glu | cytosol | 1.2.1.70 | - | -
rxn06937: L-Glutamate:tRNA(Glu) ligase (AMP-forming) | ATP + L-Glutamate + H+ + tRNA-Glu -> PPi + AMP + L-Glutamyl-tRNA-Glu | cytosol | 6.1.1.17, 6.1.1.24 | - | -
rxn02897: Nicotinate-nucleotide:dimethylbenzimidazole | Nicotinate ribonucleotide + Dimethylbenzimidazole <-> H+ + Niacin + alpha-Ribazole 5'-phosphate | cytosol | 2.4.2.21 | - | -
rxn03150: alpha-ribazole 5-phosphate phosphatase | H2O + alpha-Ribazole 5'-phosphate -> Phosphate + H+ + alpha-Ribazole | cytosol | 3.1.3.73 | - | -
rxn03538: Adenosylcobalamin 5'-phosphate synthase | alpha-Ribazole + Adenosylcobinamide-GDP <-> GMP + Calomide | cytosol | 2.7.8.26 | - | -
rxn08194: cob(I)alamin adenosyltransferase | ATP + Cbl <-> Calomide + Triphosphate | cytosol | 2.5.1.17 | - | -
rxn03535: ATP:cob(I)yrinic acid-a,c-diamide Cobeta-adenosyltransferase | Triphosphate + Adenosyl cobyrinate diamide -> ATP + Cob(I)yrinate diamide | cytosol | 2.5.1.17 | - | -
rxn05029: ATP:cobinamide Cobeta-adenosyltransferase | Triphosphate + Adenosyl cobinamide -> ATP + Cobinamide | cytosol | 2.5.1.17 | - | -
rxn03492: precorrin-6Y:NADP+ oxidoreductase | NADP + Precorrin 6B <-> NADPH + H+ + Precorrin 6A | cytosol | 1.3.1.54 | - | -
rxn03540: adenosylcobyric acid synthase (glutamine-hydrolysing) | 4 H2O + 4 ATP + 4 L-Glutamine + Adenosyl cobyrinate diamide <-> 4 ADP + 4 Phosphate + 4 L-Glutamate + 4 H+ + Adenosylcobyric acid | cytosol | 6.3.5.10 | - | -
rxn06887 | 2 H2O + 2 ATP + 2 L-Glutamine + Hydrogenobyrinate <-> 2 ADP + 2 Phosphate + 2 L-Glutamate + 2 H+ + Hydrogenobyrinate diamide | cytosol | 6.3.5.9 | - | -
rxn06979 | 2 H2O + 2 ATP + 2 L-Glutamine + Cobyrinate <-> 2 ADP + 2 Phosphate + 2 L-Glutamate + 2 H+ + Cob(II)yrinate diamide | cytosol | 6.3.1.- | - | -
rxn04384: adenosylcobyric acid:(R)-1-aminopropan-2-yl phosphate ligase | ATP + (R)-1-Aminopropan-2-yl phosphate + Adenosylcobyric acid <-> ADP + Phosphate + 2 H+ + Adenosyl cobinamide phosphate | cytosol | 6.3.1.10 | - | -
rxn04045: sirohydrochlorin cobalt-lyase | Cobalt-precorrin 2 -> 2 H+ + Co2+ + Sirohydrochlorin | cytosol | 4.99.1.3 | - | -
rxn04050: precorrin-6A reductase | NADPH + H+ + Cobalt-precorrin 6 <-> NADP + Cobalt-precorrin 6B | cytosol | 1.3.1.54 | - | -
rxn04385: L-threonine-O-3-phosphate carboxy-lyase | H+ + L-Threonine phosphate -> CO2 + (R)-1-Aminopropan-2-yl phosphate | cytosol | 4.1.1.81 | - | -
rxn05054: adenosylcobyric acid:(R)-1-aminopropan-2-ol ligase (ADP-forming) | ADP + Phosphate + H+ + Adenosyl cobinamide -> ATP + 1-Aminopropan-2-ol + Adenosylcobyric acid | cytosol | 6.3.1.10 | - | -